199.901 (emmamglass/PATHGENN): Purine metabolism
Organism: Campylobacter concisus
70 reactions and 61 genes.
The model file names no subsystems; reactions are grouped by the subsystem or pathway that their identifiers have in BiGG, VMH, KEGG or MetaCyc, so a group may be only a fragment of its pathway.
Identifiers like pra:PALO_01055 are KEGG genes, often of other species, which seem to stand in for this genome's matching genes.

reaction | equation | compartment | EC | gene rule | PMID
rxn37546_c: Phosphoribosylaminoimidazole-Succinocarboxamide Synthetase | ATP + L-Aspartate + 5'-Phosphoribosyl-4-carboxy-5-aminoimidazole -> ADP + Phosphate + SAICAR + 2 H+ | cytosol | 6.3.2.6 | pra:PALO_01055 or cco:CCC13826_0132 | -
rxn35698_c: 6-N-(1,2-Dicarboxyethyl)Amp Amp-Lyase | SAICAR <-> Fumarate + AICAR | cytosol | 4.3.2.2 | cco:CCC13826_1894 | -
rxn27708_c: 6-N-(1,2-dicarboxyethyl)AMP AMP-lyase | Adenylosuccinate <-> AMP + Fumarate | cytosol | 4.3.2.2 | cco:CCC13826_1894 | -
rxn27692_c: 10-Formyltetrahydrofolate:5'-phosphoribosyl-5-amino-4- | 10-Formyltetrahydrofolate + AICAR <-> FAICAR + Tetrahydrofolate | cytosol | 2.1.2.3 | cco:CCC13826_1632 | -
rxn32750_c: Phosphoribosylglycinamide Formyltransferase | 10-Formyltetrahydrofolate + GAR <-> H+ + Tetrahydrofolate + N-Formyl-GAR | cytosol | 2.1.2.2 | cco:CCC13826_1786 | -
rxn32174_c: Phosphoribosylformylglycinamidine Synthase | N-Formyl-GAR + H2O + ATP + L-Glutamine -> ADP + Phosphate + L-Glutamate + H+ + 5'-Phosphoribosylformylglycinamidine | cytosol | 6.3.5.3 | tnr:Thena_1233 or hco:LOKO_01542 or eac:EAL2_c17350 | -
rxn32851_c: Phosphoribosylformylglycinamidine Cyclo-Ligase | 5'-Phosphoribosylformylglycinamidine + ATP <-> AIR + ADP + Phosphate + H+ | cytosol | 6.3.3.1 | cco:CCC13826_1844 | -
rxn30710_c: IMP 1,2-hydrolase (decyclizing) | FAICAR -> H2O + IMP | cytosol | 2.1.2.3, 3.5.4.10 | cco:CCC13826_1632 | -
rxn30907_c: 5'-AMP nucleotidase | IMP + H2O <-> Inosine + Phosphate | cytosol | 3.1.3.5, 3.1.3.99 | cco:CCC13826_1575 or bih:BIP78_1623 | -
rxn27944_c: IMP dehydrogenase | H2O + NAD + IMP <-> NADH + H+ + XMP | cytosol | 1.1.1.205 | fcn:FN3523_0610 or cco:CCC13826_0276 | -
rxn33762_c: Xanthosine 5'-Phosphate Phosphohydrolase | H2O + XMP -> Xanthosine + Phosphate | cytosol | 3.1.3.5 | cco:CCC13826_1575 or bih:BIP78_1623 | -
rxn27919_c: Gmp Synthetase | ATP + NH3 + XMP -> PPi + AMP + 3 H+ + GMP | cytosol | 6.3.4.1, 6.3.5.2 | cco:CCC13826_1555 | -
rxn30908_c: 5'-AMP nucleotidase | H2O + GMP <-> Guanosine + Phosphate | cytosol | 3.1.3.5 | cco:CCC13826_1575 or bih:BIP78_1623 | -
rxn32176_c: Guanylate Kinase | ATP + H+ + GMP <-> ADP + GDP | cytosol | 2.7.4.8 | cco:CCC13826_0545 | -
rxn38134_c: GMP synthase | H2O + ATP + L-Glutamine + XMP -> PPi + AMP + L-Glutamate + 3 H+ + GMP | cytosol | 6.3.5.2 | cco:CCC13826_1555 | -
rxn27686_c: ADENYLOSUCCINATE-SYNTHASE-RXN | GTP + L-Aspartate + IMP -> Phosphate + GDP + 2 H+ + Adenylosuccinate | cytosol | 6.3.4.4 | cco:CCC13826_2131 | -
rxn38233_c: 3.6.4.9-RXN | H2O + ATP -> ADP + Phosphate + H+ | cytosol | 3.6.1.15, 3.6.1.3, 3.6.1.5 | cco:CCC13826_1450 or dde:Dde_0495 or cco:CCC13826_1517 or wwe:P147_WWE3C01G0340 | -
rxn33490_c: Sulfate Adenylyltransferase | APS + PPi -> Sulfate + ATP | cytosol | 2.7.7.4 | pmob:HG718_01310 or nmv:NITMOv2_0338 or ebv:F0358_16815 or kre:GWK63_08770 or ckl:CKL_1795 or ccoi:YSU_00810 or cco:CCC13826_1465 or rpe:RPE_1761 | -
rxn27688_c: Adenylylsulfate Kinase | ATP + APS <-> 3-phosphoadenylylsulfate + ADP + H+ | cytosol | 2.7.1.25 | pmob:HG718_01310 or nmv:NITMOv2_0338 or kre:GWK63_08770 or rpe:RPE_1761 | -
rxn33474_c: 2'-Deoxyadenosine 5'-monophosphate phosphohydrolase | dAMP + H2O -> Deoxyadenosine + Phosphate | cytosol | 3.1.3.5 | fsa:C5Q98_00870 or cco:CCC13826_1575 or bih:BIP78_1623 | -
rxn35429_c: Adenylate Cyclase, Nucleus | ATP -> cAMP + PPi + H+ | cytosol | 4.6.1.1 | oxy:HCG48_24790 or len:LEP3755_10520 or dsf:UWK_00157 or dwd:DSCW_57890 or sulr:B649_05835 | -
rxn35432_c: Adenosine 3',5'-Phosphate 5'-Nucleotidohydrolase, Nucleus | H2O + cAMP -> AMP + H+ | cytosol | 3.1.4.17, 3.1.4.53 | nga:Ngar_c25140 | -
rxn35443_c: Guanylate Cyclase, Nucleus | GTP -> cGMP + PPi + H+ | cytosol | 4.6.1.1, 4.6.1.2 | oxy:HCG48_24790 or len:LEP3755_10520 or dsf:UWK_00157 or dwd:DSCW_57890 or sulr:B649_05835 | -
rxn02020_c: P1,P4-Bis(5'-nucleosyl)-tetraphosphate nucleotidohydrolase | XppppX + H2O -> XMP + XTP + H+ | cytosol | 3.6.1.17 | bdc:DOE51_10590 | -
rxn01962_c: XTP pyrophosphohydrolase | XTP + H2O -> PPi + 2 H+ + XMP | cytosol | 3.6.1.-, 3.6.1.19, 3.6.1.66 | ccoc:CCON33237_0312 | -
rxn32324_c: Bis(5'-Nucleosyl)-Tetraphosphatase (Asymmetrical) | GppppG + H2O -> GMP + GTP + H+ | cytosol | 3.6.1.17 | bdc:DOE51_10590 | -
rxn32386_c: Diphosphate 5-Phospho-Alpha-D-Ribosyltransferase | Guanine + PRPP -> PPi + H+ + GMP | cytosol | 2.4.2.22, 2.4.2.7, 2.4.2.8 | ccoc:CCON33237_0589 or cco:CCC13826_1485 or syf:Synpcc7942_2454 | -
rxn03039_c: 1-(5'-Phosphoribosyl)-5-Amino-4-Imidazolecarboxamide:Pyrophosphate Phosphoribosyltransferase | 5-Amino-4-imidazolecarboxyamide + PRPP -> AICAR + PPi + H+ | cytosol | 2.4.2.7 | ccoc:CCON33237_0589 or syf:Synpcc7942_2454 | -
rxn32473_c: Atp:Damp Phosphotransferase | ATP + H+ + dAMP <-> dADP + ADP | cytosol | 2.7.4.11, 2.7.4.3 | cco:CCC13826_1980 | -
rxn30428_c: 2'-Deoxyadenosine 5'-diphosphate:oxidized-thioredoxin | ADP + trdrd <-> H2O + dADP + trdox | cytosol | 1.17.4.1 | apr:Apre_1700 or ccoc:CCON33237_1815 or cco:CCC13826_0297 | -
rxn31847_c: Dadp Phosphotransferase | ATP + dADP <-> dATP + ADP | cytosol | 2.7.4.6 | cco:CCC13826_0990 | -
rxn35439_c: dATP:pyruvate 2-O-phosphotransferase | Phosphoenolpyruvate + H+ + dADP <-> Pyruvate + dATP | cytosol | 2.7.1.40 | cco:CCC13826_0964 | -
rxn35442_c: GTP:pyruvate 2-O-phosphotransferase | GDP + Phosphoenolpyruvate + H+ <-> Pyruvate + GTP | cytosol | 2.7.1.40 | cco:CCC13826_0964 | -
rxn35430_c: dATP:pyruvate O2-phosphotransferase | Phosphoenolpyruvate + H+ + dGDP <-> Pyruvate + dGTP | cytosol | 2.7.1.40 | cco:CCC13826_0964 | -
rxn32974_c: 2'-Deoxyguanosine 5'-triphosphate diphosphohydrolase | dGTP + H2O -> PPi + 2 H+ + dGMP | cytosol | 3.6.1.-, 3.6.1.19 | ccoc:CCON33237_0312 | -
rxn32378_c: 2'-Deoxyguanosine 5'-monophosphate phosphohydrolase | dGMP + H2O -> Deoxyguanosine + Phosphate | cytosol | 3.1.3.5 | fsa:C5Q98_00870 or cco:CCC13826_1575 or bih:BIP78_1623 | -
rxn32939_c: Dgmp Phosphotransferase | ATP + H+ + dGMP <-> ADP + dGDP | cytosol | 2.7.4.12, 2.7.4.8 | cco:CCC13826_0545 | -
rxn30429_c: 2'-Deoxyguanosine 5'-diphosphate:oxidized-thioredoxin | GDP + trdrd <-> dGDP + H2O + trdox | cytosol | 1.17.4.1 | apr:Apre_1700 or ccoc:CCON33237_1815 or cco:CCC13826_0297 | -
rxn33383_c: Dgdp Phosphotransferase | ATP + dGDP <-> ADP + dGTP | cytosol | 2.7.4.6 | cco:CCC13826_0990 | -
rxn27685_c: Adenylokinase | ATP + AMP + H+ <-> 2 ADP | cytosol | 2.7.4.3 | cco:CCC13826_1980 | -
rxn31973_c: 5'-Nucleotidase | H2O + AMP -> Adenosine + Phosphate | cytosol | 3.1.3.5 | cco:CCC13826_1575 or bih:BIP78_1623 | -
rxn30188_c: Purine Nucleoside Phosphorylase | Phosphate + Adenosine <-> Adenine + Ribose 1-phosphate | cytosol | 2.4.2.1 | ols:Olsu_1422 | -
rxn00926_c: Adenine aminohydrolase | Adenine + H2O + H+ <-> HYXN + NH3 | cytosol | 3.5.4.2 | acin:CBP34_04590 or cpf:CPF_1476 | -
rxn01358_c: Inosine:Phosphate Alpha-D-Ribosyltransferase | HYXN + Ribose 1-phosphate -> Phosphate + Inosine | cytosol | 2.4.2.1, 2.4.2.15 | ols:Olsu_1422 | -
rxn01985_c: Deoxyinosine:orthophosphate ribosyltransferase | HYXN + deoxyribose-1-phosphate -> Deoxyinosine + Phosphate | cytosol | 2.4.2.1, 2.4.2.4 | ols:Olsu_1422 | -
rxn38024_c: ADENPRIBOSYLTRAN-RXN | PRPP + Adenine -> PPi + AMP + H+ | cytosol | 2.4.2.7, 2.4.2.8 | ccoc:CCON33237_0589 or syf:Synpcc7942_2454 | -
rxn01859_c: Deoxyadenosine:orthophosphate ribosyltransferase | Adenine + deoxyribose-1-phosphate -> Phosphate + Deoxyadenosine | cytosol | 2.4.2.1 | ols:Olsu_1422 | -
rxn15018_c: Amp Phosphoribohydrolase | H2O + AMP <-> alpha-D-Ribose 5-phosphate + Adenine | cytosol | 3.2.2.4 | cov:EKO29_08565 | -
rxn33382_c: Xanthosine:Orthophosphate Ribosyltransferase | XAN + Ribose 1-phosphate -> Phosphate + Xanthosine | cytosol | 2.4.2.-, 2.4.2.1 | ols:Olsu_1422 | -
rxn30189_c: Purine Nucleoside Phosphorylase | Guanine + Ribose 1-phosphate -> Phosphate + Guanosine | cytosol | 2.4.2.1, 2.4.2.15 | ols:Olsu_1422 | -
rxn33568_c: GTP diphosphohydrolase (diphosphate-forming) | H2O + GTP -> PPi + 2 H+ + GMP | cytosol | 3.6.1.19, 3.6.1.8 | ccoc:CCON33237_0312 | -
rxn01446_c: Deoxyguanosine:orthophosphate ribosyltransferase | deoxyribose-1-phosphate + Guanine -> Phosphate + Deoxyguanosine | cytosol | 2.4.2.1, 2.4.2.4 | ols:Olsu_1422 | -
rxn35431_c: APS:ATP adenylyltransferase | ATP + APS -> Sulfate + H+ + AppppA | cytosol | 2.7.7.53 | cco:CCC13826_0143 or marm:YQ22_15820 | -
rxn35438_c: Bis(5'-Nucleosyl)-Tetraphosphatase (Symmetrical) | AppppA + H2O <-> 2 ADP | cytosol | 3.6.1.41 | oih:OB1223 | -
rxn00133_c: P1,P4-Bis(5'-Adenosyl)-Tetraphosphate Adenylohydrolase | H2O + AppppA <-> ATP + AMP + H+ | cytosol | 3.6.1.17, 3.6.1.61 | bdc:DOE51_10590 | -
rxn35428_c: ADP:ATP adenylyltransferase | ATP + ADP -> Phosphate + H+ + AppppA | cytosol | 2.7.7.53 | cco:CCC13826_0143 or marm:YQ22_15820 | -
rxn28100_c: Glutamine Ribosylpyrophosphate 5-Phosphate Amidotransferase | H2O + L-Glutamine + PRPP -> 5-Phosphoribosylamine + PPi + L-Glutamate + H+ | cytosol | 2.4.2.14 | cco:CCC13826_1137 | -
rxn27916_c: Phosphoribosylglycinamide Synthetase | ATP + Glycine + 5-Phosphoribosylamine -> ADP + Phosphate + H+ + GAR | cytosol | 6.3.4.13 | cco:CCC13826_0492 | -
rxn05115_c: 5-carboxyamino-1-(5-phospho-D-ribosyl)imidazole carboxymutase | 5'-Phosphoribosyl-4-carboxy-5-aminoimidazole -> 5-phosphoribosyl-5-carboxyaminoimidazole + H+ | cytosol | 5.4.99.18 | tce:A3L02_01420 or cco:CCC13826_1442 | -
rxn33573_c: ATP:IDP phosphotransferase | IDP + ATP <-> ADP + ITP | cytosol | 2.7.4.6 | cco:CCC13826_0990 | -
rxn32148_c: Inosine 5'-triphosphate pyrophosphohydrolase | ITP + H2O -> PPi + 2 H+ + IMP | cytosol | 3.6.1.-, 3.6.1.19, 3.6.1.8 | ccoc:CCON33237_0312 | -
rxn14393_c: ATP:ADP phosphatransferase | -> | several | - | cco:CCC13826_0990 | - Closed in the default model.
rxn33024_c: Gdp Phosphotransferase | ATP + GDP <-> ADP + GTP | cytosol | 2.7.4.6 | cco:CCC13826_0990 | -
rxn02517_c: Atp:Didp Phosphotransferase | dIDP + ATP <-> dITP + ADP | cytosol | 2.7.4.6 | cco:CCC13826_0990 | -
rxn02518_c: 2'-Deoxyinosine-5'-triphosphate pyrophosphohydrolase | dITP + H2O -> dIMP + PPi + 2 H+ | cytosol | 3.6.1.-, 3.6.1.19 | ccoc:CCON33237_0312 | -
rxn33365_c: Xmp:Pyrophosphate Phosphoribosyltransferase | PRPP + XAN -> PPi + H+ + XMP | cytosol | 2.4.2.22, 2.4.2.8 | cco:CCC13826_1485 | -
rxn33193_c: Gtp Diphosphokinase | ATP + GTP <-> Guanosine 5'-triphosphate,3'-diphosphate + AMP + 2 H+ | cytosol | 2.7.6.5 | cco:CCC13826_0500 | -
rxn33412_c: Guanosine-5'-Triphosphate,3'-Diphosphate Pyrophosphatase | H2O + Guanosine 5'-triphosphate,3'-diphosphate -> Phosphate + H+ + Guanosine 3',5'-bis(diphosphate) | cytosol | 3.6.1.11, 3.6.1.40 | cco:CCC13826_1217 or cco:CCC13826_0978 | -
rxn33062_c: Guanosine-3',5'-bis(diphosphate) 3'-pyrophosphohydrolase | Guanosine 3',5'-bis(diphosphate) + H2O -> PPi + GDP | cytosol | 3.1.7.2 | cco:CCC13826_0500 | -
rxn28560_c: Adp-Ribose Pyrophosphatase | ADPribose + H2O -> AMP + 2 H+ + ribose-5-phosphate | cytosol | 3.6.1.-, 3.6.1.13, 3.6.1.21 | noj:EJ995_08015 | -

Genes: pra:PALO_01055, cco:CCC13826_0132, acin:CBP34_04590, cpf:CPF_1476, cco:CCC13826_1450, dde:Dde_0495, cco:CCC13826_1517, wwe:P147_WWE3C01G0340, pmob:HG718_01310, nmv:NITMOv2_0338, ebv:F0358_16815, kre:GWK63_08770, ckl:CKL_1795, ccoi:YSU_00810, cco:CCC13826_1465, rpe:RPE_1761, fsa:C5Q98_00870, cco:CCC13826_1575, bih:BIP78_1623, oih:OB1223, oxy:HCG48_24790, len:LEP3755_10520, dsf:UWK_00157, dwd:DSCW_57890, sulr:B649_05835, cco:CCC13826_1844, nga:Ngar_c25140, bdc:DOE51_10590, ccoc:CCON33237_0589, syf:Synpcc7942_2454, cco:CCC13826_1485, cco:CCC13826_1980, tnr:Thena_1233, hco:LOKO_01542, eac:EAL2_c17350, ccoc:CCON33237_0312, ols:Olsu_1422, apr:Apre_1700, ccoc:CCON33237_1815, cco:CCC13826_0297, cco:CCC13826_1786, cco:CCC13826_0143, marm:YQ22_15820, cco:CCC13826_1555, cco:CCC13826_1137, tce:A3L02_01420, cco:CCC13826_1442, cco:CCC13826_0990, cco:CCC13826_0545, cco:CCC13826_0964, cco:CCC13826_1894, fcn:FN3523_0610, cco:CCC13826_0276, cco:CCC13826_1632, cco:CCC13826_0492, cco:CCC13826_0500, cco:CCC13826_2131, cco:CCC13826_1217, cco:CCC13826_0978, noj:EJ995_08015, cov:EKO29_08565